# Cardiolipin Biosynthesis CL(16:1(9Z)/22:5(7Z,10Z,13Z,16Z,19Z)/14:0/22:6(4Z,7Z,10Z,13Z,16Z,19Z)) (SMP0211518)

Organism: Homo sapiens
Category: Metabolite Pathway / Metabolic

## Description
Cardiolipin (CL) is an important component of the inner mitochondrial membrane where it constitutes about 20% of the total lipid composition. It is essential for the optimal function of numerous enzymes that are involved in mitochondrial energy metabolism (Wikipedia). Cardiolipin biosynthesis occurs mainly in the mitochondria, but there also exists an alternative synthesis route for CDP-diacylglycerol that takes place in the endoplasmic reticulum. This second route may supplement this pathway. All membrane-localized enzymes are coloured dark green in the image. First, dihydroxyacetone phosphate (or glycerone phosphate) from glycolysis is used by the cytosolic enzyme glycerol-3-phosphate dehydrogenase [NAD(+)] to synthesize sn-glycerol 3-phosphate. Second, the mitochondrial outer membrane enzyme glycerol-3-phosphate acyltransferase esterifies an acyl-group to the sn-1 position of sn-glycerol 3-phosphate to form 1-acyl-sn-glycerol 3-phosphate (lysophosphatidic acid or LPA). Third, the enzyme 1-acyl-sn-glycerol-3-phosphate acyltransferase converts LPA into phosphatidic acid (PA or 1,2-diacyl-sn-glycerol 3-phosphate) by esterifying an acyl-group to the sn-2 position of the glycerol backbone. PA is then transferred to the inner mitochondrial membrane to continue cardiolipin synthesis. Fourth, magnesium-dependent phosphatidate cytidylyltransferase catalyzes the conversion of PA into CDP-diacylglycerol. Fifth, CDP-diacylglycerol--glycerol-3-phosphate 3-phosphatidyltransferase synthesizes phosphatidylglycerophosphate (PGP). Sixth, phosphatidylglycerophosphatase and protein-tyrosine phosphatase dephosphorylates PGP to form phosphatidylglycerol (PG). Last, cardiolipin synthase catalyzes the synthesis of cardiolipin by transferring a phosphatidyl group from a second CDP-diacylglycerol to PG. It requires a divalent metal cation cofactor.

## Proteins
Glycerol-3-phosphate dehydrogenase [NAD(+)], cytoplasmic (GPD1, P21695); 1-Acyl-sn-glycerol-3-phosphate acyltransferase epsilon (AGPAT5, Q9NUQ2); Phosphatidate cytidylyltransferase 2 (CDS2, O95674); CDP-diacylglycerol--glycerol-3-phosphate 3-phosphatidyltransferase, mitochondrial (PGS1, Q32NB8); Phosphatidylglycerophosphatase and protein-tyrosine phosphatase 1 (PTPMT1, Q8WUK0); Cardiolipin synthase (CRLS1, Q9UJA2); Glycerol-3-phosphate acyltransferase

## Genes in the diagram
GPAM

## Metabolites
CDP-DG(16:1(9Z)/22:5(7Z,10Z,13Z,16Z,19Z)); Clupanodonoyl-CoA; Coenzyme A; Cytidine monophosphate; Cytidine triphosphate; Dihydroxyacetone phosphate; Glycerol 3-phosphate; Hydrogen Ion; LysoPA(16:1(9Z)/0:0); NAD; NADH; PA(16:1(9Z)/22:5(7Z,10Z,13Z,16Z,19Z)); PG(16:0/16:0); PGP(16:1(9Z)/22:5(7Z,10Z,13Z,16Z,19Z)); Phosphate; Pyrophosphate; Water

## Reactions among these elements
1. Dihydroxyacetone phosphate + NADH => Glycerol 3-phosphate + NAD; enzyme: Glycerol-3-phosphate dehydrogenase [NAD(+)], cytoplasmic (GPD1)
2. LysoPA(16:1(9Z)/0:0) + Clupanodonoyl-CoA => PA(16:1(9Z)/22:5(7Z,10Z,13Z,16Z,19Z)) + Coenzyme A; enzyme: 1-Acyl-sn-glycerol-3-phosphate acyltransferase epsilon (AGPAT5)
3. Cytidine triphosphate + PA(16:1(9Z)/22:5(7Z,10Z,13Z,16Z,19Z)) => Pyrophosphate + CDP-DG(16:1(9Z)/22:5(7Z,10Z,13Z,16Z,19Z)); enzyme: Phosphatidate cytidylyltransferase 2 (CDS2)
4. CDP-DG(16:1(9Z)/22:5(7Z,10Z,13Z,16Z,19Z)) + Glycerol 3-phosphate => PGP(16:1(9Z)/22:5(7Z,10Z,13Z,16Z,19Z)) + Cytidine monophosphate; enzyme: CDP-diacylglycerol--glycerol-3-phosphate 3-phosphatidyltransferase, mitochondrial (PGS1)

## References
PMID 16678169, PMID 21173190, PMID 22409430, PMID 16460752, PMID 24549054, PMID 7772607, PMID 14702039, PMID 17974005